# Pantothenate and CoA biosynthesis - Mycobacterium tuberculosis CAS/NITR204
KEGG pathway mtuc00770
Organism: Mycobacterium tuberculosis CAS/NITR204 (Prokaryotes > Bacteria > Actinomycetota > Mycobacterium)
Genes are placed on KEGG's reference pathway by orthology. The organism may not use every step.
Class: Metabolism > Metabolism of cofactors and vitamins

Reactions
* Pantetheine 4'-phosphate <=> Dephospho-CoA. ATP + Pantetheine 4'-phosphate <=> Diphosphate + Dephospho-CoA (R03035, EC 2.7.7.3). Catalysed by pantetheine-phosphate adenylyltransferase: coaD (J113_20650).
* L-Valine <=> 3-Methyl-2-oxobutanoic acid. L-Valine + 2-Oxoglutarate <=> 3-Methyl-2-oxobutanoic acid + L-Glutamate (R01214, EC 2.6.1.42). Catalysed by branched-chain amino acid aminotransferase: J113_15330.
* L-Aspartate => beta-Alanine. L-Aspartate <=> beta-Alanine + CO2 (R00489, EC 4.1.1.11). Catalysed by aspartate 1-decarboxylase: J113_25205.
* Pantothenate => D-4'-Phosphopantothenate. ATP + Pantothenate <=> ADP + D-4'-Phosphopantothenate (R03018, EC 2.7.1.33). Catalysed by type I pantothenate kinase: J113_07670; type III pantothenate kinase: J113_25200.
* 3-Aminopropanal => beta-Alanine. 3-Aminopropanal + NAD+ + H2O <=> beta-Alanine + NADH + H+ (R00904, EC 1.2.1.3). Catalysed by aldehyde dehydrogenase (NAD+): J113_01045, J113_01575, J113_05420, J113_22975.
* Pantetheine 4'-phosphate <=> Dephospho-CoA. Dephospho-CoA + H2O <=> Pantetheine 4'-phosphate + AMP (R03036, EC 3.6.1.9). Catalysed by nucleoside triphosphate diphosphatase: J113_07190.
* CoA + Apo-[acyl-carrier protein] => Acyl-carrier protein + Adenosine 3',5'-bisphosphate. CoA + Apo-[acyl-carrier protein] <=> Adenosine 3',5'-bisphosphate + Acyl-carrier protein (R01625, EC 2.7.8.7). Catalysed by holo-[acyl-carrier protein] synthase: acpS (J113_17560); enterobactin synthetase component D / holo-[acyl-carrier protein] synthase: J113_19380.
* Acyl-carrier protein => Pantetheine 4'-phosphate + Apo-[acyl-carrier protein]. Acyl-carrier protein + H2O <=> Pantetheine 4'-phosphate + Apo-[acyl-carrier protein] (R01623, EC 3.1.4.14). Catalysed by [acyl-carrier-protein] phosphodiesterase: J113_19385.
* Pyruvate => (S)-2-Acetolactate. (S)-2-Acetolactate + CO2 <=> 2 Pyruvate (R00226, EC 2.2.1.6). Catalysed by acetolactate synthase I/II/III large subunit: J113_24265, J113_24270; acetolactate synthase I/III small subunit: ilvH (J113_20920).
* (S)-2-Acetolactate => (R)-2,3-Dihydroxy-3-methylbutanoate. (R)-2,3-Dihydroxy-3-methylbutanoate + NADP+ <=> (S)-2-Acetolactate + NADPH + H+ (R04439, EC 1.1.1.86). Catalysed by ketol-acid reductoisomerase: J113_20915.
* (R)-2,3-Dihydroxy-3-methylbutanoate => 3-Methyl-2-oxobutanoic acid. (R)-2,3-Dihydroxy-3-methylbutanoate <=> 3-Methyl-2-oxobutanoic acid + H2O (R04441, EC 4.2.1.9). Catalysed by dihydroxy-acid dehydratase: J113_01340.
* Pantetheine => Pantetheine 4'-phosphate. ATP + Pantetheine <=> ADP + Pantetheine 4'-phosphate (R02971, EC 2.7.1.33). Catalysed by type I pantothenate kinase: J113_07670; type III pantothenate kinase: J113_25200.
* N-((R)-Pantothenoyl)-L-cysteine => (R)-4'-Phosphopantothenoyl-L-cysteine. ATP + N-((R)-Pantothenoyl)-L-cysteine <=> ADP + (R)-4'-Phosphopantothenoyl-L-cysteine (R04391, EC 2.7.1.33). Catalysed by type I pantothenate kinase: J113_07670; type III pantothenate kinase: J113_25200.

Other genes on the map
* /: holo-[acyl-carrier protein] synthase [EC:6.3.2.14 2.7.8.7]

Modules complete in this genome
* Valine/isoleucine biosynthesis, pyruvate => valine / 2-oxobutanoate => isoleucine (M00019)
